new_reduced.xml (JoPkb/RBA_cutsets): genome-scale metabolic model of an organism or community that the file does not name
File new_reduced.xml in the GitHub repository JoPkb/RBA_cutsets.

The model has 1409 reactions, 945 metabolites and 0 genes. Metabolites by compartment: int 781, ext 164.
The model file names no subsystems; reactions are grouped by the subsystem or pathway that their identifiers have in BiGG, VMH, KEGG or MetaCyc, so a group may be only a fragment of its pathway.

Subsystems (reactions, genes):
- Reactions with no subsystem: 1325, 0
- Transport: 84, 0